Cholesterol biosynthesis 1 (Bloch pathway) in Homo sapiens
Subsystem of HT29 (SysBioChalmers/EnzymeConstrained_humanModels), a genome-scale metabolic model of Homo sapiens. It holds 27 reactions and 18 genes.

1. HMR_1440, EC 1.1.1.34
   2 H+ + HMG-CoA + 2 NADPH => (R)-mevalonate + CoA + 2 NADP+  (cytosol)
   Genes: HMGCR
   Evidence: PMID 10698924, 11108725, 12454262, 3745272, 3883347

2. HMR_1445, EC 2.7.1.36
   (R)-mevalonate + ATP => (R)-5-phosphomevalonate + ADP + H+  (cytosol)
   Genes: MVK
   Evidence: PMID 1377680, 14730012, 11108725, 11111075, 12121718, 17180682, 7904598

3. HMR_1448, EC 2.7.4.2
   (R)-5-diphosphomevalonate + ADP <=> (R)-5-phosphomevalonate + ATP  (cytosol)
   Genes: PMVK
   Evidence: PMID 16519518, 14729858, 10191291, 11108725, 12121718, 17180682, 8663599

4. HMR_1454, EC 5.3.3.2
   isopentenyl-pPP => dimethylallyl-PP  (cytosol)
   Genes: IDI1
   Evidence: PMID 8806705, 11108725, 12121718, 17180682

5. Farnesyl-Diphosphate:Farnesyl-Diphosphate Farnesyltransferase (HMR_1465), EC 2.5.1.21
   PPi + presqualene-PP <=> 2 farnesyl-PP  (cytosol)
   Genes: FDFT1
   Evidence: PMID 10896663, 11108725, 1527001, 17180682, 7864626, 8509416

6. Presqualene-Diphosphate Diphosphate-Lyase (Reducing, Squalene-Forming) (HMR_1467), EC 2.5.1.21
   H+ + NADPH + presqualene-PP => NADP+ + PPi + squalene  (cytosol)
   Genes: FDFT1
   Evidence: PMID 10896663, 10449533, 1527001, 7864626, 8509416

7. HMR_1470, EC 1.14.13.132
   H+ + NADPH + O2 + squalene => H2O + NADP+ + squalene 2,3-oxide  (cytosol)
   Genes: SQLE
   Evidence: PMID 10666321, 10484604, 11108725, 7946524, 8993542

8. HMR_1473, EC 5.4.99.7
   squalene 2,3-oxide => lanosterol  (cytosol)
   Genes: LSS
   Evidence: PMID 8593458, 5918048, 10484604, 11108725, 7639730, 7946524, 8993542

9. Sterol 14Alpha-Demethylase (HMR_1477), EC 1.14.13.70
   H+ + lanosterol + NADPH + O2 => 4,4-dimethyl-14alpha-hydroxymethyl-5alpha-cholesta-8,24-dien-3beta-ol + H2O + NADP+  (cytosol)
   Genes: CYP51A1

10. Sterol 14Alpha-Demethylase (HMR_1478), EC 1.14.13.70
   4,4-dimethyl-14alpha-hydroxymethyl-5alpha-cholesta-8,24-dien-3beta-ol + H+ + NADPH + O2 => 4,4-dimethyl-14alpha-formyl-5alpha-cholesta-8,24-dien-3beta-ol + 2 H2O + NADP+  (cytosol)
   Genes: CYP51A1

11. Sterol 14Alpha-Demethylase (HMR_1479), EC 1.14.13.70
   4,4-dimethyl-14alpha-formyl-5alpha-cholesta-8,24-dien-3beta-ol + NADPH + O2 => 4,4-dimethyl-5alpha-cholesta-8,14,24-trien-3beta-ol + formate + H2O + NADP+  (cytosol)
   Genes: CYP51A1
   Evidence: PMID 11111101

12. HMR_1484, EC 1.3.1.70
   4,4-dimethyl-5alpha-cholesta-8,14,24-trien-3beta-ol + H+ + NADPH => 14-demethyllanosterol + NADP+  (cytosol)
   Genes: LBR or TM7SF2
   Evidence: PMID 16784888, 11969204, 7946524

13. Methylsterol Monooxygenase (HMR_1490), EC 1.14.13.72
   14-demethyllanosterol + H+ + NADPH + O2 => 4alpha-hydroxymethyl-4beta-methyl-5alpha-cholesta-8,24-dien-3beta-ol + H2O + NADP+  (cytosol)
   Genes: MSMO1 or FAXDC2

14. Methylsterol Monooxygenase (HMR_1493), EC 1.14.13.72
   4alpha-hydroxymethyl-4beta-methyl-5alpha-cholesta-8,24-dien-3beta-ol + H+ + NADPH + O2 => 4alpha-formyl-4beta-methyl-5alpha-cholesta-8,24-dien-3beta-ol + 2 H2O + NADP+  (cytosol)
   Genes: MSMO1 or FAXDC2

15. Methylsterol Monooxygenase (HMR_1494), EC 1.14.13.72
   4alpha-formyl-4beta-methyl-5alpha-cholesta-8,24-dien-3beta-ol + H+ + NADPH + O2 => 4alpha-carboxy-4beta-methyl-5alpha-cholesta-8,24-dien-3beta-ol + H2O + NADP+  (cytosol)
   Genes: MSMO1 or FAXDC2

16. 3Beta-Hydroxysteroid-4Alpha-Carboxylate 3-Dehydrogenase (Decarboxylating) (HMR_1495), EC 1.1.1.170
   4alpha-carboxy-4beta-methyl-5alpha-cholesta-8,24-dien-3beta-ol + NADP+ => 3-keto-4-methylzymosterol + CO2 + H+ + NADPH  (cytosol)
   Genes: NSDHL
   Evidence: PMID 10369263, 11969204, 12837764, 14506130, 7946524

17. 3Beta-Hydroxysteroid 3-Dehydrogenase (HMR_1500), EC 1.1.1.270
   3-keto-4-methylzymosterol + 3 H+ + NADP+ <=> 4alpha-methylzymosterol + NADPH  (cytosol)
   Genes: HSD17B7
   Evidence: PMID 11969204, 10544267, 12732193, 12829805

18. Methylsterol Monooxygenase (HMR_1502), EC 1.14.13.72
   4alpha-methylzymosterol + H+ + NADPH + O2 => 4alpha-hydroxymethyl-5alpha-cholesta-8,24-dien-3beta-ol + H2O + NADP+  (cytosol)
   Genes: MSMO1 or FAXDC2

19. Methylsterol Monooxygenase (HMR_1503), EC 1.14.13.72
   4alpha-hydroxymethyl-5alpha-cholesta-8,24-dien-3beta-ol + H+ + NADPH + O2 => 4alpha-formyl-5alpha-cholesta-8,24-dien-3beta-ol + 2 H2O + NADP+  (cytosol)
   Genes: MSMO1 or FAXDC2

20. Methylsterol Monooxygenase (HMR_1504), EC 1.14.13.72
   4alpha-formyl-5alpha-cholesta-8,24-dien-3beta-ol + H+ + NADPH + O2 => 4alpha-carboxy-5alpha-cholesta-8,24-dien-3beta-ol + H2O + NADP+  (cytosol)
   Genes: MSMO1 or FAXDC2

21. 3Beta-Hydroxysteroid-4Alpha-Carboxylate 3-Dehydrogenase (Decarboxylating) (HMR_1505), EC 1.1.1.170
   4alpha-carboxy-5alpha-cholesta-8,24-dien-3beta-ol + NADP+ => 5alpha-cholesta-8,24-dien-3-one + CO2 + H+ + NADPH  (cytosol)
   Genes: NSDHL
   Evidence: PMID 14506130

22. 3Beta-Hydroxysteroid 3-Dehydrogenase (HMR_1509), EC 1.1.1.270
   5alpha-cholesta-8,24-dien-3-one + H+ + NADPH => NADP+ + zymosterol  (cytosol)
   Genes: HSD17B7
   Evidence: PMID 11969204

23. HMR_1512, EC 5.3.3.5
   zymosterol => 5alpha-cholesta-7,24-dien-3beta-ol  (cytosol)
   Genes: EBP
   Evidence: PMID 10391218, 10391219, 12133002, 2422166, 7946524

24. HMR 1516 (HMR_1516), EC 1.14.21.6
   5alpha-cholesta-7,24-dien-3beta-ol + H+ + NADPH + O2 => 7-dehydrodesmosterol + 2 H2O + NADP+  (cytosol)
   Genes: SC5D
   Evidence: PMID 12189593, 12812989, 11969204

25. HMR_1519, EC 1.3.1.21
   7-dehydrodesmosterol + H+ + NADPH => desmosterol + NADP+  (cytosol)
   Genes: DHCR7
   Evidence: PMID 9465114, 15670717, 11111101

26. HMR_1526, EC 1.3.1.72
   desmosterol + H+ + NADPH => cholesterol + NADP+  (cytosol)
   Genes: DHCR24
   Evidence: PMID 11519011, 15670717, 7946524, 9465114

27. HMR_1496, EC 1.1.1.170
   4alpha-carboxy-4beta-methyl-5alpha-cholesta-8,24-dien-3beta-ol + NAD+ => 3-keto-4-methylzymosterol + CO2 + H+ + NADH  (cytosol)
   Genes: NSDHL
   Evidence: PMID 14506130, 10369263, 11969204, 12837764, 7946524

Genes: HMGCR, MVK, PMVK, IDI1, FDFT1, SQLE, LSS, CYP51A1, LBR, TM7SF2, MSMO1, FAXDC2, NSDHL, HSD17B7, EBP, SC5D, DHCR7, DHCR24